A KEGG organism pathway
Organism: Wolbachia endosymbiont of Aedes aegypti (Prokaryotes > Bacteria > Alphaproteobacteria > Wolbachia)
Projected from a reference pathway through KEGG orthologs, so not all of it need apply to this organism.

Reactions
  L-Glutamate <=> Ammonia + 2-Oxoglutarate. L-Glutamate + NAD+ + H2O <=> 2-Oxoglutarate + Ammonia + NADH + H+ (R00243, EC 1.4.1.2). Catalysed by glutamate dehydrogenase: L0Z57_01095.
  L-Glutamate => L-Glutamine. ATP + L-Glutamate + Ammonia <=> ADP + Orthophosphate + L-Glutamine (R00253, EC 6.3.1.2). Catalysed by glutamine synthetase: L0Z57_06555.
  L-Glutamine => Ammonia + L-Glutamate. L-Glutamine + H2O <=> L-Glutamate + Ammonia (R00256, EC 3.5.1.2, 6.3.5.5). Catalysed by carbamoyl-phosphate synthase large subunit: carB (L0Z57_06420); carbamoyl-phosphate synthase small subunit: carA (L0Z57_03405); phosphoribosylformylglycinamidine synthase subunit PurQ / glutaminase: L0Z57_05075.
  L-Glutamine => Carbamoyl phosphate. 2 ATP + L-Glutamine + HCO3- + H2O <=> 2 ADP + Orthophosphate + L-Glutamate + Carbamoyl phosphate (R00575, EC 6.3.5.5). Catalysed by carbamoyl-phosphate synthase large subunit: carB; carbamoyl-phosphate synthase small subunit: carA.
  L-Glutamine => D-Glucosamine 6-phosphate. L-Glutamine + D-Fructose 6-phosphate <=> L-Glutamate + D-Glucosamine 6-phosphate (R00768, EC 2.6.1.16). Catalysed by glutamine---fructose-6-phosphate transaminase (isomerizing): glmS (L0Z57_02650).
  L-Glutamine => 5-Phosphoribosylamine. 5-Phosphoribosylamine + Diphosphate + L-Glutamate <=> L-Glutamine + 5-Phospho-alpha-D-ribose 1-diphosphate + H2O (R01072, EC 2.4.2.14). Catalysed by amidophosphoribosyltransferase: purF (L0Z57_05500).
  (S)-1-Pyrroline-5-carboxylate <=> L-Glutamate. (S)-1-Pyrroline-5-carboxylate + NAD+ + 2 H2O <=> L-Glutamate + NADH + H+ (R00707, EC 1.2.1.88). Catalysed by RHH-type transcriptional regulator, proline utilization regulon repressor / proline dehydrogenase / delta 1-pyrroline-5-carboxylate dehydrogenase: putA (L0Z57_00500).
  (S)-1-Pyrroline-5-carboxylate <=> L-Glutamate. (S)-1-Pyrroline-5-carboxylate + NADP+ + 2 H2O <=> L-Glutamate + NADPH + H+ (R00708, EC 1.2.1.88). Catalysed by RHH-type transcriptional regulator, proline utilization regulon repressor / proline dehydrogenase / delta 1-pyrroline-5-carboxylate dehydrogenase: putA.
  L-Aspartate <=> Oxaloacetate. L-Aspartate + 2-Oxoglutarate <=> Oxaloacetate + L-Glutamate (R00355, EC 2.6.1.1). Catalysed by aspartate aminotransferase: L0Z57_05130.
  L-Aspartate => N6-(1,2-Dicarboxyethyl)-AMP. GTP + IMP + L-Aspartate <=> GDP + Orthophosphate + N6-(1,2-Dicarboxyethyl)-AMP (R01135, EC 6.3.4.4). Catalysed by adenylosuccinate synthase: L0Z57_01675.
  N6-(1,2-Dicarboxyethyl)-AMP => Fumarate. N6-(1,2-Dicarboxyethyl)-AMP <=> Fumarate + AMP (R01083, EC 4.3.2.2). Catalysed by adenylosuccinate lyase: purB (L0Z57_03900).
  L-Aspartate => N-Carbamoyl-L-aspartate. Carbamoyl phosphate + L-Aspartate <=> Orthophosphate + N-Carbamoyl-L-aspartate (R01397, EC 2.1.3.2). Catalysed by aspartate carbamoyltransferase catalytic subunit: L0Z57_04435.

Name of this pathway: Alanine, aspartate and glutamate metabolism - Wolbachia endosymbiont of Aedes aegypti
KEGG pathway weg00250
Class: Metabolism > Amino acid metabolism
